AGORA2 Staphylococcus epidermidis NIHLM057: CoA synthesis
Organism: Staphylococcus epidermidis NIHLM057
12 reactions and 13 genes.

1. acyl-carrier protein synthase (ACPS1), EC 2.7.8.7
   apoprotein + Coenzyme A -> acyl carrier protein + proton + adenosine 3,5-bismonophosphate(4-)  (cytosol)
   Genes: HMPREF9989_RS09450 or (WP_002496699.1 or HMPREF9989_RS06165)
   MetaNetX MNXR81542

2. ATP:Pantothenate 4-Phosphotransferase (r0578), EC 2.7.1.33
   ATP + pantetheine <-> ADP + proton + Pantetheine 4-phosphate  (cytosol)
   Genes: 979205.3.1917_8.peg
   MetaNetX MNXR5843

3. Phosphopantetheine Adenylyltransferase (Ec 2.7.7.3) (PTPAT)
   ATP + proton + Pantetheine 4-phosphate -> Dephospho-CoA + Diphosphate  (cytosol)
   Genes: 979205.3.786_15.peg
   MetaNetX MNXR4514

4. Dephospho Coenzyme A Kinase (DPCOAK), EC 2.7.1.24
   ATP + Dephospho-CoA -> ADP + Coenzyme A + proton  (cytosol)
   Genes: 979205.3.1337_12.peg
   Rhea 18248; KEGG R00130; MetaNetX MNXR97762

5. 2 dehydropantoate formaldehyde lyase 3 methyl 2 oxobutanoate forming (2DHPL)
   2-Dehydropantoate <-> 3-methyl-2-oxobutanoate + formaldehyde  (cytosol)
   Genes: HMPREF9989_RS04350
   MetaNetX MNXR7147

6. 3-methyl-2-oxobutanoate hydroxymethyltransferase (MOHMT), EC 2.1.2.11
   3-methyl-2-oxobutanoate + Water + 5,10-Methylenetetrahydrofolate -> 2-Dehydropantoate + 5,6,7,8-Tetrahydrofolate  (cytosol)
   Genes: 979205.3.1232.peg
   MetaNetX MNXR3626

7. 2-dehydropantoate 2-reductase (DPR), EC 1.1.1.169
   2-Dehydropantoate + proton + Nicotinamide adenine dinucleotide phosphate - reduced -> Nicotinamide adenine dinucleotide phosphate + (R)-Pantoate  (cytosol)
   Genes: 979205.3.1231.peg or 979205.3.409.peg

8. pantothenate synthase (PANTS), EC 6.3.2.1
   beta-alanine + ATP + (R)-Pantoate -> AMP + proton + (R)-Pantothenate + Diphosphate  (cytosol)
   Genes: 979205.3.1233.peg
   MetaNetX MNXR4088

9. Pantothenate Kinase (PNTK), EC 2.7.1.33
   ATP + (R)-Pantothenate -> D-4-Phosphopantothenate + ADP + proton  (cytosol)
   Genes: 979205.3.1917_8.peg
   Rhea 16376; KEGG R03018; MetaNetX MNXR103050

10. Phosphopantothenate-Cysteine Ligase (PPNCL3), EC 6.3.2.-, 6.3.2.5
   D-4-Phosphopantothenate + ATP + L-cysteine -> N-((R)-4-Phosphopantothenoyl)-L-cysteine + AMP + proton + Diphosphate  (cytosol)
   Genes: HMPREF9989_RS03785
   Rhea 25159; KEGG R04230; MetaNetX MNXR103120

11. Phosphopantothenoylcysteine Decarboxylase (PPCDC), EC 4.1.1.36
   N-((R)-4-Phosphopantothenoyl)-L-cysteine + proton -> Carbon dioxide + Pantetheine 4-phosphate  (cytosol)
   Genes: 979205.3.724.peg
   Rhea 16796; KEGG R03269; MetaNetX MNXR103098

12. (R)-4-Phosphopantothenate:L-Cysteine Ligase Ec:6.3.2.5 (r0671)
   D-4-Phosphopantothenate + CTP + L-cysteine -> N-((R)-4-Phosphopantothenoyl)-L-cysteine + CMP + proton + Diphosphate  (cytosol)
   Genes: 979205.3.724.peg
   MetaNetX MNXR4400

Genes: HMPREF9989_RS04350, HMPREF9989_RS09450, WP_002496699.1, HMPREF9989_RS06165, 979205.3.1337_12.peg, 979205.3.1231.peg, 979205.3.409.peg, 979205.3.1232.peg, 979205.3.1233.peg, 979205.3.1917_8.peg, 979205.3.724.peg, HMPREF9989_RS03785, 979205.3.786_15.peg